De Novo Triacylglycerol Biosynthesis TG(18:2(9Z,12Z)/20:2(11Z,14Z)/22:5(7Z,10Z,13Z,16Z,19Z)) (SMP0090773, PW091793)

Organism: Rattus norvegicus
Category: Metabolic

Summary
A triglyceride (TG, triacylglycerol, TAG, or triacylglyceride) is an ester derived from glycerol and three fatty acids. Triglycerides are the main constituents of body fat in humans and other animals, as well as vegetable fat. They are also present in the blood to enable the bidirectional transference of adipose fat and blood glucose from the liver, and are a major component of human skin oils (Wikipedia). De novo biosynthesis of triglycerides is also known as the phosphatidic acid pathway, and it is mainly associated with the liver and adipose tissue. All membrane-localized enzymes are coloured dark green in the image. First, dihydroxyacetone phosphate (or glycerone phosphate) from glycolysis is used by the cytosolic enzyme glycerol-3-phosphate dehydrogenase [NAD(+)] to synthesize sn-glycerol 3-phosphate. Second, the mitochondrial outer membrane enzyme glycerol-3-phosphate acyltransferase esterifies an acyl-group to the sn-1 position of sn-glycerol 3-phosphate to form 1-acyl-sn-glycerol 3-phosphate (lysophosphatidic acid or LPA). The next three steps are localized to the endoplasmic reticulum membrane. The enzyme 1-acyl-sn-glycerol-3-phosphate acyltransferase converts LPA into phosphatidic acid (1,2-diacyl-sn-glycerol 3-phosphate) by esterifying an acyl-group to the sn-2 position of the glycerol backbone. Next, magnesium-dependent phosphatidate phosphatase catalyzes the conversion of phosphatidic acid into diacylglycerol. Last, the enzyme diacylglycerol O-acyltransferase synthesizes triacylglycerol from diacylglycerol and a fatty acyl-CoA.

Proteins
Glycerol-3-phosphate dehydrogenase [NAD(+)] (Gpd1l, D3ZAP9); Glycerol-3-phosphate acyltransferase 2, mitochondrial (Gpat2, D3ZI76); 1-acylglycerol-3-phosphate O-acyltransferase 1; Lipin 2; Diacylglycerol O-acyltransferase 1 (Dgat1, Q9ERM3)

Metabolites
Clupanodonoyl-CoA; Coenzyme A; DG(18:2(9Z,12Z)/20:2(11Z,14Z)/0:0); Dihydroxyacetone phosphate; Eicosadienoyl-CoA; Glycerol 3-phosphate; Hydrogen Ion; LPA(18:2(9Z,12Z)/0:0); Linoleoyl-CoA; NAD; NADH; PA(18:2(9Z,12Z)/20:2(11Z,14Z)); Phosphate; TG(18:2(9Z,12Z)/20:2(11Z,14Z)/22:5(7Z,10Z,13Z,16Z,19Z)); Water

Reactions
1. NADH + Dihydroxyacetone phosphate + Hydrogen Ion => NAD + Glycerol 3-phosphate; enzyme: Glycerol-3-phosphate dehydrogenase [NAD(+)], cytoplasmic (Gpd1l)
2. Linoleoyl-CoA + Glycerol 3-phosphate => Coenzyme A + LPA(18:2(9Z,12Z)/0:0); enzyme: Glycerol-3-phosphate acyltransferase 2, mitochondrial (Gpat2)
3. Transport: LPA(18:2(9Z,12Z)/0:0) [Mitochondrial Outer Membrane] => LPA(18:2(9Z,12Z)/0:0) [Endoplasmic Reticulum Membrane]
4. LPA(18:2(9Z,12Z)/0:0) + Eicosadienoyl-CoA => Coenzyme A + PA(18:2(9Z,12Z)/20:2(11Z,14Z)); enzyme: 1-acylglycerol-3-phosphate O-acyltransferase 1
5. Water + PA(18:2(9Z,12Z)/20:2(11Z,14Z)) => Phosphate + DG(18:2(9Z,12Z)/20:2(11Z,14Z)/0:0); enzyme: Lipin 2
6. Clupanodonoyl-CoA + DG(18:2(9Z,12Z)/20:2(11Z,14Z)/0:0) => Coenzyme A + TG(18:2(9Z,12Z)/20:2(11Z,14Z)/22:5(7Z,10Z,13Z,16Z,19Z)); enzyme: Diacylglycerol O-acyltransferase (Dgat1)

Linked pathways
Glycolysis via Dihydroxyacetone phosphate